Methionine Metabolism in an organism or community that the file does not name
Subsystem of A3R16 (sirno/niche_expansion_data), a genome-scale metabolic model of an organism or community that the file does not name. It holds 16 reactions and 16 genes.
The model file names no subsystems; reactions are grouped by the subsystem or pathway that their identifiers have in BiGG, VMH, KEGG or MetaCyc, so a group may be only a fragment of its pathway.

reaction | equation | compartment | EC | gene rule | PMID
S-adenosylhomocysteine nucleosidase | S-Adenosyl-L-homocysteine + H2O -> Adenine + S-Ribosyl-L-homocysteine | cytosol | 3.2.2.9 | SEED_fig_6666666_304718_peg_1287 or SEED_fig_6666666_304718_peg_1329 | -
Homoserine O trans acetylase | Acetyl-CoA + L-Homoserine <-> CoA + O Acetyl L homoserine | cytosol | 2.3.1.31 | SEED_fig_6666666_304718_peg_2272 or SEED_fig_6666666_304718_peg_2473 or SEED_fig_6666666_304718_peg_4600 | -
O acetylhomoserine  thiol  lyase | Hydrogen sulfide + O Acetyl L homoserine -> Acetate + H+ + L-Homocysteine | cytosol | 2.5.1.49 | SEED_fig_6666666_304718_peg_2272 or SEED_fig_6666666_304718_peg_901 | -
Methionine synthase | 5-Methyltetrahydrofolate + L-Homocysteine -> H+ + L-Methionine + 5,6,7,8-Tetrahydrofolate | cytosol | 2.1.1.13 | SEED_fig_6666666_304718_peg_4601 or SEED_fig_6666666_304718_peg_4602 | -
Methionine adenosyltransferase | ATP + H2O + L-Methionine -> S-Adenosyl-L-methionine + Phosphate + Diphosphate | cytosol | 2.5.1.6 | SEED_fig_6666666_304718_peg_1712 | -
Methionine oxidation (spontaneous) | Hydrogen peroxide + L-Methionine -> H2O + L-Methionine Sulfoxide | cytosol | - | none (spontaneous) | -
L-methionine-S-oxide reductase | L-Methionine Sulfoxide + Reduced thioredoxin -> H2O + L-Methionine + Oxidized thioredoxin | cytosol | 1.8.4.14 | SEED_fig_6666666_304718_peg_1692 or SEED_fig_6666666_304718_peg_4119 or SEED_fig_6666666_304718_peg_4175 or SEED_fig_6666666_304718_peg_4176 | -
Methionine oxidation 2 (spontaneous) | Hydrogen peroxide + L-Methionine -> H2O + L-methionine-R-sulfoxide | cytosol | - | none (spontaneous) | -
L-methionine-R-sulfoxide reductase | L-methionine-R-sulfoxide + Reduced thioredoxin -> H2O + L-Methionine + Oxidized thioredoxin | cytosol | 1.8.4.14 | SEED_fig_6666666_304718_peg_1692 or SEED_fig_6666666_304718_peg_2983 or SEED_fig_6666666_304718_peg_4119 or SEED_fig_6666666_304718_peg_4175 or (SEED_fig_6666666_304718_peg_1692 and SEED_fig_6666666_304718_peg_2983) or (SEED_fig_6666666_304718_peg_2983 and SEED_fig_6666666_304718_peg_4119) | -
METS | 5-Methyltetrahydrofolate + L-Homocysteine -> L-Methionine + 5,6,7,8-Tetrahydrofolate | cytosol | 2.1.1.13 | SEED_fig_6666666_304718_peg_4602 | -
Homoserine O-succinyltransferase | L-Homoserine + Succinyl-CoA -> CoA + O-Succinyl-L-homoserine | cytosol | 2.3.1.46 | SEED_fig_6666666_304718_peg_4600 | -
O-succinylhomoserine lyase (L-cysteine) | L-Cysteine + O-Succinyl-L-homoserine -> L-Cystathionine + H+ + Succinate | cytosol | 2.5.1.48 | SEED_fig_6666666_304718_peg_2998 | -
Cystathionine g lyase | L-Cystathionine + H2O -> 2-Oxobutanoate + L-Cysteine + Ammonium | cytosol | 4.4.1.1 | SEED_fig_6666666_304718_peg_2998 | -
Cystathionine b-lyase | L-Cystathionine + H2O -> L-Homocysteine + Ammonium + Pyruvate | cytosol | 4.4.1.8 | SEED_fig_6666666_304718_peg_2988 or SEED_fig_6666666_304718_peg_2998 | -
O-succinylhomoserine lyase (H2S) | Hydrogen sulfide + O-Succinyl-L-homoserine -> H+ + L-Homocysteine + Succinate | cytosol | 2.5.1.48 | SEED_fig_6666666_304718_peg_2272 or SEED_fig_6666666_304718_peg_2998 | -
O succinylhomoserine lyase  elimination   reversible | H2O + O-Succinyl-L-homoserine -> 2-Oxobutanoate + H+ + Ammonium + Succinate | cytosol | 4.2.99.9 | SEED_fig_6666666_304718_peg_2998 | -

Genes: SEED_fig_6666666_304718_peg_1287, SEED_fig_6666666_304718_peg_1329, SEED_fig_6666666_304718_peg_2272, SEED_fig_6666666_304718_peg_901, SEED_fig_6666666_304718_peg_2998, SEED_fig_6666666_304718_peg_2988, SEED_fig_6666666_304718_peg_2473, SEED_fig_6666666_304718_peg_4600, SEED_fig_6666666_304718_peg_1712, SEED_fig_6666666_304718_peg_4601, SEED_fig_6666666_304718_peg_4602, SEED_fig_6666666_304718_peg_1692, SEED_fig_6666666_304718_peg_4119, SEED_fig_6666666_304718_peg_4175, SEED_fig_6666666_304718_peg_4176, SEED_fig_6666666_304718_peg_2983